Biosynthesis of amino acids - Chlamydia pneumoniae CWL029
KEGG pathway cpn01230
Organism: Chlamydia pneumoniae CWL029 (Prokaryotes > Bacteria > Chlamydiota > Chlamydia)
The steps and any description are KEGG's general ones. This genome's genes are matched to them by orthology.
Class: Pathway map

This map presents a modular architecture of the biosynthesis pathways of twenty amino acids, which may be viewed as consisting of the core part and its extensions. The core part is the KEGG module for conversion of three-carbon compounds from glyceraldehyde-3P to pyruvate, together with the pathways around serine and glycine. This KEGG module is the most conserved one in the KEGG MODULE database and is found in almost all the completely sequenced genomes. The extensions are the pathways containing the reaction modules RM001, RM033, RM032, and RM002 for biosynthesis of branched-chain amino acids (left) and basic amino acids (bottom), and the pathways for biosynthesis of histidine and aromatic amino acids (top right). It is interesting to note that the so-called essential amino acids that cannot be synthesized in human and other organisms generally appear in these extensions. Furthermore, the bottom extension of basic amino acids appears to be most divergent containing multiple pathways for lysine biosynthesis and multiple gene sets for arginine biosynthesis.

## Shikimate pathway, phosphoenolpyruvate + erythrose-4P => chorismate (module M00022, complete in this genome)
1. Phosphoenolpyruvate + D-Erythrose 4-phosphate => 2-Dehydro-3-deoxy-D-arabino-heptonate 7-phosphate. Phosphoenolpyruvate + D-Erythrose 4-phosphate + H2O <=> 2-Dehydro-3-deoxy-D-arabino-heptonate 7-phosphate + Orthophosphate (R01826, EC 2.5.1.54). Catalysed by 3-deoxy-7-phosphoheptulonate synthase: aroG (CPn_0484).
2. 2-Dehydro-3-deoxy-D-arabino-heptonate 7-phosphate => 3-Dehydroquinate. 2-Dehydro-3-deoxy-D-arabino-heptonate 7-phosphate <=> 3-Dehydroquinate + Orthophosphate (R03083, EC 4.2.3.4). Catalysed by 3-dehydroquinate synthase: aroB (CPn_1036).
3. 3-Dehydroquinate => 3-Dehydroshikimate. 3-Dehydroquinate <=> 3-Dehydroshikimate + H2O (R03084, EC 4.2.1.10). Catalysed by 3-dehydroquinate dehydratase / shikimate dehydrogenase: aroE (CPn_1035).
4. 3-Dehydroshikimate => Shikimate. Shikimate + NADP+ <=> 3-Dehydroshikimate + NADPH + H+ (R02413, EC 1.1.1.25). Catalysed by 3-dehydroquinate dehydratase / shikimate dehydrogenase: aroE.
5. Shikimate => Shikimate 3-phosphate. ATP + Shikimate <=> ADP + Shikimate 3-phosphate (R02412, EC 2.7.1.71). Catalysed by shikimate kinase: aroL (CPn_1038).
6. Shikimate 3-phosphate => 5-O-(1-Carboxyvinyl)-3-phosphoshikimate. Phosphoenolpyruvate + Shikimate 3-phosphate <=> Orthophosphate + 5-O-(1-Carboxyvinyl)-3-phosphoshikimate (R03460, EC 2.5.1.19). Catalysed by 3-phosphoshikimate 1-carboxyvinyltransferase: aroA (CPn_1039).
7. 5-O-(1-Carboxyvinyl)-3-phosphoshikimate => Chorismate. 5-O-(1-Carboxyvinyl)-3-phosphoshikimate <=> Chorismate + Orthophosphate (R01714, EC 4.2.3.5). Catalysed by chorismate synthase: aroC (CPn_1037).

## Glycolysis, core module involving three-carbon compounds (module M00002, complete in this genome)
1. Glycerone phosphate <=> D-Glyceraldehyde 3-phosphate. D-Glyceraldehyde 3-phosphate <=> Glycerone phosphate (R01015, EC 5.3.1.1). Catalysed by triosephosphate isomerase (TIM): tpiS (CPn_1063).
2. D-Glyceraldehyde 3-phosphate <=> 3-Phospho-D-glyceroyl phosphate. D-Glyceraldehyde 3-phosphate + Orthophosphate + NAD+ <=> 3-Phospho-D-glyceroyl phosphate + NADH + H+ (R01061, EC 1.2.1.12). Catalysed by glyceraldehyde 3-phosphate dehydrogenase (phosphorylating): gapA (CPn_0624).
3. 3-Phospho-D-glyceroyl phosphate <=> 3-Phospho-D-glycerate. ATP + 3-Phospho-D-glycerate <=> ADP + 3-Phospho-D-glyceroyl phosphate (R01512, EC 2.7.2.3). Catalysed by phosphoglycerate kinase: pgk (CPn_0679).
4. 3-Phospho-D-glycerate <=> 2-Phospho-D-glycerate. 2-Phospho-D-glycerate <=> 3-Phospho-D-glycerate (R01518, EC 5.4.2.11). Catalysed by 2,3-bisphosphoglycerate-dependent phosphoglycerate mutase: pgmA (CPn_0863).
5. 2-Phospho-D-glycerate <=> Phosphoenolpyruvate. 2-Phospho-D-glycerate <=> Phosphoenolpyruvate + H2O (R00658, EC 4.2.1.11). Catalysed by enolase 1/2/3: eno (CPn_0800).
6. Phosphoenolpyruvate => Pyruvate. ATP + Pyruvate <=> ADP + Phosphoenolpyruvate (R00200, EC 2.7.1.40). Catalysed by pyruvate kinase: pyk (CPn_0097).

## Pentose phosphate pathway, non-oxidative phase, fructose-6P => ribose-5P (module M00007, complete in this genome)
1. D-Fructose 6-phosphate + D-Glyceraldehyde 3-phosphate <=> D-Erythrose 4-phosphate + D-Xylulose 5-phosphate (R01067, EC 2.2.1.1). Catalysed by transketolase: tktB_1 (CPn_0893).
2. D-Erythrose 4-phosphate + D-Fructose 6-phosphate <=> Sedoheptulose 7-phosphate + D-Glyceraldehyde 3-phosphate. Sedoheptulose 7-phosphate + D-Glyceraldehyde 3-phosphate <=> D-Erythrose 4-phosphate + D-Fructose 6-phosphate (R08575, EC 2.2.1.2). Catalysed by transaldolase: tal (CPn_0083).
3. Sedoheptulose 7-phosphate + D-Glyceraldehyde 3-phosphate <=> D-Ribose 5-phosphate + D-Xylulose 5-phosphate (R01641, EC 2.2.1.1). Catalysed by transketolase: tktB_1.
4. D-Xylulose 5-phosphate <=> D-Ribulose 5-phosphate. D-Ribulose 5-phosphate <=> D-Xylulose 5-phosphate (R01529, EC 5.1.3.1). Catalysed by ribulose-phosphate 3-epimerase: rpe (CPn_0185).
5. D-Ribulose 5-phosphate <=> D-Ribose 5-phosphate. D-Ribose 5-phosphate <=> D-Ribulose 5-phosphate (R01056, EC 5.3.1.6). Catalysed by ribose 5-phosphate isomerase A: rpiA (CPn_0141).

## Lysine biosynthesis, DAP aminotransferase pathway, aspartate => lysine (module M00527, partly present)
1. L-Aspartate => 4-Phospho-L-aspartate. ATP + L-Aspartate <=> ADP + 4-Phospho-L-aspartate (R00480, EC 2.7.2.4). Catalysed by aspartate kinase: lysC (CPn_1049).
2. 4-Phospho-L-aspartate => L-Aspartate 4-semialdehyde. L-Aspartate 4-semialdehyde + Orthophosphate + NADP+ <=> 4-Phospho-L-aspartate + NADPH + H+ (R02291, EC 1.2.1.11). Catalysed by aspartate-semialdehyde dehydrogenase: asd (CPn_1048).
3. L-Aspartate 4-semialdehyde => (2S,4S)-4-Hydroxy-2,3,4,5-tetrahydrodipicolinate. L-Aspartate 4-semialdehyde + Pyruvate <=> (2S,4S)-4-Hydroxy-2,3,4,5-tetrahydrodipicolinate + H2O (R10147, EC 4.3.3.7). Catalysed by 4-hydroxy-tetrahydrodipicolinate synthase: dapA (CPn_1050).
4. (2S,4S)-4-Hydroxy-2,3,4,5-tetrahydrodipicolinate => 2,3,4,5-Tetrahydrodipicolinate. 2,3,4,5-Tetrahydrodipicolinate + NAD+ + H2O <=> (2S,4S)-4-Hydroxy-2,3,4,5-tetrahydrodipicolinate + NADH + H+ (R04198, EC 1.17.1.8). Catalysed by 4-hydroxy-tetrahydrodipicolinate reductase: dapB (CPn_1047). Alternatively: 2,3,4,5-Tetrahydrodipicolinate + NADP+ + H2O <=> (2S,4S)-4-Hydroxy-2,3,4,5-tetrahydrodipicolinate + NADPH + H+ (R04199, EC 1.17.1.8). Catalysed by 4-hydroxy-tetrahydrodipicolinate reductase: dapB.
5. 2,3,4,5-Tetrahydrodipicolinate => LL-2,6-Diaminoheptanedioate. LL-2,6-Diaminoheptanedioate + 2-Oxoglutarate <=> 2,3,4,5-Tetrahydrodipicolinate + L-Glutamate + H2O (R07613, EC 2.6.1.83). Catalysed by LL-diaminopimelate aminotransferase: aspC (CPn_0495).
6. LL-2,6-Diaminoheptanedioate <=> meso-2,6-Diaminoheptanedioate (R02735, EC 5.1.1.7). Catalysed by diaminopimelate epimerase: dapF (CPn_0519).
7. meso-2,6-Diaminoheptanedioate => L-Lysine. Reaction R00451. No gene is listed for this step.

## Further reactions
* L-Homocysteine => L-Methionine. 5-Methyltetrahydropteroyltri-L-glutamate + L-Homocysteine <=> Tetrahydropteroyltri-L-glutamate + L-Methionine (R04405, EC 2.1.1.14). Catalysed by 5-methyltetrahydropteroyltriglutamate--homocysteine methyltransferase: yxjG_2 (CPn_0448).
* D-Fructose 6-phosphate <=> D-Fructose 1,6-bisphosphate. ATP + D-Fructose 6-phosphate <=> ADP + D-Fructose 1,6-bisphosphate (R00756, EC 2.7.1.11). Catalysed by 6-phosphofructokinase 1: pfkA_2 (CPn_0208).
* D-Fructose 1,6-bisphosphate <=> D-Glyceraldehyde 3-phosphate. D-Fructose 1,6-bisphosphate <=> Glycerone phosphate + D-Glyceraldehyde 3-phosphate (R01068, EC 4.1.2.13). Catalysed by fructose-bisphosphate aldolase, class I: dhnA (CPn_0281).
* Phenylpyruvate => L-Phenylalanine. L-Phenylalanine + 2-Oxoglutarate <=> Phenylpyruvate + L-Glutamate (R00694, EC 2.6.1.1). Catalysed by aspartate aminotransferase: tyrB (CPn0740), tyrB (CPn_0740).
* 3-(4-Hydroxyphenyl)pyruvate => L-Tyrosine. L-Tyrosine + 2-Oxoglutarate <=> 3-(4-Hydroxyphenyl)pyruvate + L-Glutamate (R00734, EC 2.6.1.1). Catalysed by aspartate aminotransferase: tyrB.
* L-Aspartate <=> Oxaloacetate. L-Aspartate + 2-Oxoglutarate <=> Oxaloacetate + L-Glutamate (R00355, EC 2.6.1.1). Catalysed by aspartate aminotransferase: tyrB.
* Glycine <=> L-Serine. 5,10-Methylenetetrahydrofolate + Glycine + H2O <=> Tetrahydrofolate + L-Serine (R00945, EC 2.1.2.1). Catalysed by glycine hydroxymethyltransferase: glyA (CPn_0521).

## Modules complete in this genome
* Shikimate pathway, phosphoenolpyruvate + erythrose-4P => chorismate (M00022)
* Glycolysis, core module involving three-carbon compounds (M00002)
* Pentose phosphate pathway, non-oxidative phase, fructose-6P => ribose-5P (M00007)
